Phenylalanine, tyrosine and tryptophan biosynthesis in Latilactobacillus curvatus
Subsystem of Latilactobacillus_curvatus_ELA214060_testmultiplegenomes (TheMEMOLab/SalmonMicrobialGenomeAtlas_SMGA), a genome-scale metabolic model of Latilactobacillus curvatus. It holds 5 reactions and 5 genes.
The model file names no subsystems; reactions are grouped by the subsystem or pathway that their identifiers have in BiGG, VMH, KEGG or MetaCyc, so a group may be only a fragment of its pathway.

1. Phosphoenolpyruvate D erythrose 4 phosphate C 1 carboxyvinyltransferase phosphate hydrolysing 2 carboxy 2 oxoethyl forming (R_rxn01332), EC 2.5.1.54, 4.1.2.15
   H2O + Phosphoenolpyruvate + D-Erythrose 4-phosphate → Phosphate + 2-Dehydro-3-deoxy-D-arabino-heptonate 7-phosphate  (cytosol)
   Genes: Latilactobacillus_curvatus_ELA214060__testmultiplegenomes.RAST.CDS.1305

2. 2 Dehydro 3 deoxy D arabino heptonate 7 phosphate phosphate lyase cyclyzing (R_rxn02212), EC 4.2.3.4
   2-Dehydro-3-deoxy-D-arabino-heptonate 7-phosphate → Phosphate + 3-Dehydroquinate  (cytosol)
   Genes: Latilactobacillus_curvatus_ELA214060__testmultiplegenomes.RAST.CDS.1306

3. 3 Dehydroquinate hydro lyase (R_rxn02213), EC 4.2.1.10
   3-Dehydroquinate → H2O + 3-Dehydroshikimate  (cytosol)
   Genes: Latilactobacillus_curvatus_ELA214060__testmultiplegenomes.RAST.CDS.1504

4. Shikimate NADP plus 3 oxidoreductase (R_rxn01740), EC 1.1.1.25, 1.1.1.282
   NADP+ + Shikimate ⇌ H+ + NADPH + 3-Dehydroshikimate  (cytosol)
   Genes: Latilactobacillus_curvatus_ELA214060__testmultiplegenomes.RAST.CDS.1304

5. ATP shikimate 3 phosphotransferase (R_rxn01739), EC 2.7.1.71
   ATP + Shikimate → ADP + H+ + Shikimate 5-phosphate  (cytosol)
   Genes: Latilactobacillus_curvatus_ELA214060__testmultiplegenomes.RAST.CDS.1307

Genes: Latilactobacillus_curvatus_ELA214060__testmultiplegenomes.RAST.CDS.1305, Latilactobacillus_curvatus_ELA214060__testmultiplegenomes.RAST.CDS.1307, Latilactobacillus_curvatus_ELA214060__testmultiplegenomes.RAST.CDS.1304, Latilactobacillus_curvatus_ELA214060__testmultiplegenomes.RAST.CDS.1306, Latilactobacillus_curvatus_ELA214060__testmultiplegenomes.RAST.CDS.1504